# Aminoacyl-tRNA biosynthesis - Enterococcus faecalis Symbioflor 1
KEGG pathway efs00970
Organism: Enterococcus faecalis Symbioflor 1 (Prokaryotes > Bacteria > Bacilli > Enterococcus)
Genes are placed on KEGG's reference pathway by orthology. The organism may not use every step.
Class: Genetic Information Processing > Translation

Reactions
L-Tyrosine => L-Tyrosyl-tRNA(Tyr). ATP + L-Tyrosine + tRNA(Tyr) <=> AMP + Diphosphate + L-Tyrosyl-tRNA(Tyr) (R02918, EC 6.1.1.1). Catalysed by tyrosyl-tRNA synthetase: tyrS-1 (EFS1_0481), tyrS-2 (EFS1_1547).
L-Alanine => L-Alanyl-tRNA. ATP + L-Alanine + tRNA(Ala) <=> AMP + Diphosphate + L-Alanyl-tRNA (R03038, EC 6.1.1.7). Catalysed by alanyl-tRNA synthetase: alaS (EFS1_1203).
L-Arginine => L-Arginyl-tRNA(Arg). ATP + L-Arginine + tRNA(Arg) <=> AMP + Diphosphate + L-Arginyl-tRNA(Arg) (R03646, EC 6.1.1.19). Catalysed by arginyl-tRNA synthetase: argS (EFS1_1992).
L-Asparagine => L-Asparaginyl-tRNA(Asn). ATP + L-Asparagine + tRNA(Asn) <=> AMP + Diphosphate + L-Asparaginyl-tRNA(Asn) (R03648, EC 6.1.1.22). Catalysed by asparaginyl-tRNA synthetase: asnS (EFS1_1903).
L-Asparaginyl-tRNA(Asn) => L-Aspartyl-tRNA(Asn). L-Asparaginyl-tRNA(Asn) + L-Glutamate + Orthophosphate + ADP <=> L-Aspartyl-tRNA(Asn) + L-Glutamine + ATP + H2O (R04212, EC 6.3.5.6). Catalysed by aspartyl-tRNA(Asn)/glutamyl-tRNA(Gln) amidotransferase subunit A: gatA (EFS1_0571); aspartyl-tRNA(Asn)/glutamyl-tRNA(Gln) amidotransferase subunit B: gatB (EFS1_0572); aspartyl-tRNA(Asn)/glutamyl-tRNA(Gln) amidotransferase subunit C: gatC (EFS1_0570).
L-Cysteine => L-Cysteinyl-tRNA(Cys). ATP + L-Cysteine + tRNA(Cys) <=> AMP + Diphosphate + L-Cysteinyl-tRNA(Cys) (R03650, EC 6.1.1.16). Catalysed by cysteinyl-tRNA synthetase: cysS (EFS1_0046).
L-Glutamate => L-Glutamyl-tRNA(Gln). ATP + L-Glutamate + tRNA(Gln) <=> AMP + Diphosphate + L-Glutamyl-tRNA(Gln) (R03651, EC 6.1.1.24). Catalysed by nondiscriminating glutamyl-tRNA synthetase: gltX (EFS1_0044).
Glutaminyl-tRNA => L-Glutamyl-tRNA(Gln). Glutaminyl-tRNA + L-Glutamate + Orthophosphate + ADP <=> L-Glutamyl-tRNA(Gln) + L-Glutamine + ATP + H2O (R03905, EC 6.3.5.7). Catalysed by aspartyl-tRNA(Asn)/glutamyl-tRNA(Gln) amidotransferase subunit A: gatA; aspartyl-tRNA(Asn)/glutamyl-tRNA(Gln) amidotransferase subunit B: gatB; aspartyl-tRNA(Asn)/glutamyl-tRNA(Gln) amidotransferase subunit C: gatC.
Glycine => Glycyl-tRNA(Gly). ATP + Glycine + tRNA(Gly) <=> AMP + Diphosphate + Glycyl-tRNA(Gly) (R03654, EC 6.1.1.14). Catalysed by glycyl-tRNA synthetase alpha chain: glyQ (EFS1_1934); glycyl-tRNA synthetase beta chain: glyS (EFS1_1933).
L-Histidine => L-Histidyl-tRNA(His). ATP + L-Histidine + tRNA(His) <=> AMP + Diphosphate + L-Histidyl-tRNA(His) (R03655, EC 6.1.1.21). Catalysed by histidyl-tRNA synthetase: hisS (EFS1_1694).
L-Isoleucine => L-Isoleucyl-tRNA(Ile). ATP + L-Isoleucine + tRNA(Ile) <=> AMP + Diphosphate + L-Isoleucyl-tRNA(Ile) (R03656, EC 6.1.1.5). Catalysed by isoleucyl-tRNA synthetase: ileS (EFS1_0830).
L-Leucine => L-Leucyl-tRNA. ATP + L-Leucine + tRNA(Leu) <=> AMP + Diphosphate + L-Leucyl-tRNA (R03657, EC 6.1.1.4). Catalysed by leucyl-tRNA synthetase: leuS (EFS1_0640).
L-Lysine => L-Lysyl-tRNA. ATP + L-Lysine + tRNA(Lys) <=> AMP + Diphosphate + L-Lysyl-tRNA (R03658, EC 6.1.1.6). Catalysed by lysyl-tRNA synthetase, class II: lysS (EFS1_0208).
L-Methionine => L-Methionyl-tRNA. ATP + L-Methionine + tRNA(Met) <=> AMP + Diphosphate + L-Methionyl-tRNA (R03659, EC 6.1.1.10). Catalysed by methionyl-tRNA synthetase: metG (EFS1_0755).
L-Methionyl-tRNA + 10-Formyltetrahydrofolate <=> Tetrahydrofolate + N-Formylmethionyl-tRNA (R03940, EC 2.1.2.9). Catalysed by methionyl-tRNA formyltransferase: fmt (EFS1_2552).
L-Phenylalanine => L-Phenylalanyl-tRNA(Phe). ATP + L-Phenylalanine + tRNA(Phe) <=> AMP + Diphosphate + L-Phenylalanyl-tRNA(Phe) (R03660, EC 6.1.1.20). Catalysed by phenylalanyl-tRNA synthetase alpha chain: pheS (EFS1_0943); phenylalanyl-tRNA synthetase beta chain: pheT (EFS1_0944).
L-Proline => L-Prolyl-tRNA(Pro). ATP + L-Proline + tRNA(Pro) <=> AMP + Diphosphate + L-Prolyl-tRNA(Pro) (R03661, EC 6.1.1.15). Catalysed by prolyl-tRNA synthetase: proS (EFS1_1917).
L-Serine => L-Seryl-tRNA(Ser). ATP + L-Serine + tRNA(Ser) <=> AMP + Diphosphate + L-Seryl-tRNA(Ser) (R03662, EC 6.1.1.11). Catalysed by seryl-tRNA synthetase: serS-1 (EFS1_0095), serS-2 (EFS1_2692).
L-Threonine => L-Threonyl-tRNA(Thr). ATP + L-Threonine + tRNA(Thr) <=> AMP + Diphosphate + L-Threonyl-tRNA(Thr) (R03663, EC 6.1.1.3). Catalysed by threonyl-tRNA synthetase: thrS (EFS1_2264).
L-Tryptophan => L-Tryptophanyl-tRNA(Trp). ATP + L-Tryptophan + tRNA(Trp) <=> AMP + Diphosphate + L-Tryptophanyl-tRNA(Trp) (R03664, EC 6.1.1.2). Catalysed by tryptophanyl-tRNA synthetase: trpS-1 (EFS1_1888), trpS-2 (EFS1_2149).
L-Valine => L-Valyl-tRNA(Val). ATP + L-Valine + tRNA(Val) <=> AMP + Diphosphate + L-Valyl-tRNA(Val) (R03665, EC 6.1.1.9). Catalysed by valyl-tRNA synthetase: valS (EFS1_2387).
L-Aspartate => L-Aspartyl-tRNA(Asp). tRNA(Asp) + L-Aspartate + ATP <=> L-Aspartyl-tRNA(Asp) + Diphosphate + AMP (R05577, EC 6.1.1.12). Catalysed by aspartyl-tRNA synthetase: aspS (EFS1_1693).
L-Glutamate => L-Glutamyl-tRNA(Glu). tRNA(Glu) + L-Glutamate + ATP <=> L-Glutamyl-tRNA(Glu) + Diphosphate + AMP (R05578, EC 6.1.1.24). Catalysed by nondiscriminating glutamyl-tRNA synthetase: gltX.
L-Serine => L-Seryl-tRNA(Sec). ATP + L-Serine + tRNA(Sec) <=> AMP + Diphosphate + L-Seryl-tRNA(Sec) (R08218, EC 6.1.1.11). Catalysed by seryl-tRNA synthetase: serS-1, serS-2.
L-Seryl-tRNA(Sec) => L-Selenocysteinyl-tRNA(Sec). L-Seryl-tRNA(Sec) + Selenophosphoric acid <=> L-Selenocysteinyl-tRNA(Sec) + Orthophosphate (R08219, EC 2.9.1.1). Catalysed by L-seryl-tRNA(Ser) seleniumtransferase: EFS1_0666, EFS1_2411.

Other genes on the map
EFS1_tRNA57: tRNA-Arg [K14219]
EFS1_tRNA39: tRNA-His [K14226]
EFS1_tRNA58: tRNA-Leu [K14228]
EFS1_tRNA62: tRNA-Lys [K14229]
EFS1_tRNA60: tRNA-Thr [K14234]
EFS1_tRNA55: tRNA-Trp [K14235]
